One subsystem of Generic genome-scale metabolic model of Homo sapiens (QuantitativeBiology/ai-hackathon-humangem), a genome-scale metabolic model of Homo sapiens: 179 reactions and 4 genes.

reaction | equation | compartment | EC | gene rule | PMID
cholesterol-ester plasma pool to cholesterol-ester-10,13,16,19-docosa conversion | cholesterol-ester plasma pool => 0.0001 cholesterol-ester-10,13,16,19-docosa + 0.0001 cholesterol-ester-10,13,16-docosa + 0.0001 cholesterol-ester-10-hepta + 0.0001 cholesterol-ester-11,14,17-eico + 0.0001 cholesterol-ester-11,14-eicosa + 0.0001 cholesterol-ester-11-docose + 0.0001 cholesterol-ester-11-eico + 0.0001 cholesterol-ester-12,15,18,21-tetracosa + 0.0001 cholesterol-ester-13,16,19-doco + 0.0001 cholesterol-ester-13,16-docosa + 0.0001 cholesterol-ester-13-docose + 0.0001 cholesterol-ester-13-eicose + 0.0001 cholesterol-ester-13-octade + 0.0001 cholesterol-ester-15-tetra + 0.0041 cholesterol-ester-4,7,10,13,16,19-doco + 0.0001 cholesterol-ester-4,7,10,13,16-docosa + 0.0071 cholesteryl (5Z,8Z,11Z,14Z,17Z)-eicosapentaenoate + 0.0001 cholesterol-ester-5,8,11-eico + 0.0001 cholesterol-ester-5-tetra + 0.0001 cholesterol-ester-6,9,12,15,18,21-tetra + 0.0001 cholesterol-ester-6,9,12,15,18-tetraco + 0.0001 cholesterol-ester-6,9,12,15-octa + 0.0001 cholesterol-ester-6,9-octa + 0.0001 cholesterol-ester-7,10,13,16,19-docosa + 0.0001 cholesterol-ester-7,10,13,16-docosa + 0.0406 cholesterol-ester-7-hexa + 0.0001 cholesterol-ester-7-octade + 0.0001 cholesterol-ester-7-tetrade + 0.0001 cholesterol-ester-8,11,14,17-eico + 0.0001 cholesterol-ester-8,11-eico + 0.0001 cholesterol-ester-9,12,15,18,21-tetra + 0.0001 cholesterol-ester-9,12,15,18-tetraco + 0.0001 cholesterol-ester-9-eicose + 0.0001 cholesterol-ester-9-heptade + 0.0001 cholesterol-ester-9-octa + 0.0001 cholesterol-ester-9-tetrade + 0.0518 cholesterol-ester-arach + 0.0001 cholesterol-ester-cis-vac + 0.005 cholesterol-ester-dihomo-gamma + 0.0001 cholesterol-ester-docosa + 0.0001 cholesterol-ester-eico + 0.0001 cholesterol-ester-gamma-lin + 0.0001 cholesterol-ester-heneico + 0.0001 cholesterol-ester-hepta + 0.0001 cholesterol-ester-hexacosa + 0.0001 cholesterol-ester-hexecose + 0.0001 cholesterol-ester-laur + 0.5254 cholesterol-ester-lin + 0.0061 cholesterol-ester-linolen + 0.0081 cholesterol-ester-myrist + 0.0001 cholesterol-ester-nanode + 0.1958 cholesterol-ester-ol + 0.138 cholesterol-ester-palm + 0.0001 cholesterol-ester-palmn + 0.0001 cholesterol-ester-penta + 0.0132 cholesterol-ester-stea + 0.0001 cholesterol-ester-tetraco + 0.0001 cholesterol-ester-trico + 0.0001 cholesterol-ester-tridec | lysosome | - | - | -
Steryl-ester acylhydrolase | cholesterol-ester-10,13,16,19-docosa + H2O => 10,13,16,19-docosatetraenoic acid + cholesterol + H+ | lysosome | 3.1.1.13 | LIPA or CEL | -
Steryl-ester acylhydrolase | cholesterol-ester-10,13,16-docosa + H2O => (10Z,13Z,16Z)-docosatrienoic acid + cholesterol + H+ | lysosome | 3.1.1.13 | LIPA or CEL | -
Steryl-ester acylhydrolase | cholesterol-ester-10-hepta + H2O => (10Z)-heptadecenoic acid + cholesterol + H+ | lysosome | 3.1.1.13 | LIPA or CEL | -
Steryl-ester acylhydrolase | cholesterol-ester-11,14,17-eico + H2O => (11Z,14Z,17Z)-eicosatrienoic acid + cholesterol + H+ | lysosome | 3.1.1.13 | LIPA or CEL | -
Steryl-ester acylhydrolase | cholesterol-ester-11,14-eicosa + H2O => (11Z,14Z)-eicosadienoic acid + cholesterol + H+ | lysosome | 3.1.1.13 | LIPA or CEL | -
Steryl-ester acylhydrolase | cholesterol-ester-11-docose + H2O => cholesterol + cis-cetoleic acid + H+ | lysosome | 3.1.1.13 | LIPA or CEL | -
Steryl-ester acylhydrolase | cholesterol-ester-11-eico + H2O => cholesterol + cis-gondoic acid + H+ | lysosome | 3.1.1.13 | LIPA or CEL | -
Steryl-ester acylhydrolase | cholesterol-ester-12,15,18,21-tetracosa + H2O => 12,15,18,21-tetracosatetraenoic acid + cholesterol + H+ | lysosome | 3.1.1.13 | LIPA or CEL | -
Steryl-ester acylhydrolase | cholesterol-ester-13,16,19-doco + H2O => 13,16,19-docosatrienoic acid + cholesterol + H+ | lysosome | 3.1.1.13 | LIPA or CEL | -
Steryl-ester acylhydrolase | cholesterol-ester-13,16-docosa + H2O => (13Z,16Z)-docosadienoic acid + cholesterol + H+ | lysosome | 3.1.1.13 | LIPA or CEL | -
Steryl-ester acylhydrolase | cholesterol-ester-13-docose + H2O => cholesterol + cis-erucic acid + H+ | lysosome | 3.1.1.13 | LIPA or CEL | -
Steryl-ester acylhydrolase | cholesterol-ester-13-eicose + H2O => (13Z)-eicosenoic acid + cholesterol + H+ | lysosome | 3.1.1.13 | LIPA or CEL | -
Steryl-ester acylhydrolase | cholesterol-ester-13-octade + H2O => (13Z)-octadecenoic acid + cholesterol + H+ | lysosome | 3.1.1.13 | LIPA or CEL | -
Steryl-ester acylhydrolase | cholesterol-ester-15-tetra + H2O => cholesterol + H+ + nervonic acid | lysosome | 3.1.1.13 | LIPA or CEL | -
Steryl-ester acylhydrolase | cholesterol-ester-4,7,10,13,16,19-doco + H2O => cholesterol + DHA + H+ | lysosome | 3.1.1.13 | LIPA or CEL | -
Steryl-ester acylhydrolase | cholesterol-ester-4,7,10,13,16-docosa + H2O => (4Z,7Z,10Z,13Z,16Z)-DPA + cholesterol + H+ | lysosome | 3.1.1.13 | LIPA or CEL | -
Steryl-ester acylhydrolase | cholesteryl (5Z,8Z,11Z,14Z,17Z)-eicosapentaenoate + H2O => cholesterol + EPA + H+ | lysosome | 3.1.1.13 | LIPA or CEL | -
Steryl-ester acylhydrolase | cholesterol-ester-5,8,11-eico + H2O => cholesterol + H+ + mead acid | lysosome | 3.1.1.13 | LIPA or CEL | -
Steryl-ester acylhydrolase | cholesterol-ester-5-tetra + H2O => cholesterol + H+ + physeteric acid | lysosome | 3.1.1.13 | LIPA or CEL | -
Steryl-ester acylhydrolase | cholesterol-ester-6,9,12,15,18,21-tetra + H2O => (6Z,9Z,12Z,15Z,18Z,21Z)-THA + cholesterol + H+ | lysosome | 3.1.1.13 | LIPA or CEL | -
Steryl-ester acylhydrolase | cholesterol-ester-6,9,12,15,18-tetraco + H2O => (6Z,9Z,12Z,15Z,18Z)-TPA + cholesterol + H+ | lysosome | 3.1.1.13 | LIPA or CEL | -
Steryl-ester acylhydrolase | cholesterol-ester-6,9,12,15-octa + H2O => cholesterol + H+ + stearidonic acid | lysosome | 3.1.1.13 | LIPA or CEL | -
Steryl-ester acylhydrolase | cholesterol-ester-6,9-octa + H2O => (6Z,9Z)-octadecadienoic acid + cholesterol + H+ | lysosome | 3.1.1.13 | LIPA or CEL | -
Steryl-ester acylhydrolase | cholesterol-ester-7,10,13,16,19-docosa + H2O => cholesterol + DPA + H+ | lysosome | 3.1.1.13 | LIPA or CEL | -
Steryl-ester acylhydrolase | cholesterol-ester-7,10,13,16-docosa + H2O => adrenic acid + cholesterol + H+ | lysosome | 3.1.1.13 | LIPA or CEL | -
Steryl-ester acylhydrolase | cholesterol-ester-7-hexa + H2O => 7-palmitoleic acid + cholesterol + H+ | lysosome | 3.1.1.13 | LIPA or CEL | -
Steryl-ester acylhydrolase | cholesterol-ester-7-octade + H2O => (7Z)-octadecenoic acid + cholesterol + H+ | lysosome | 3.1.1.13 | LIPA or CEL | -
Steryl-ester acylhydrolase | cholesterol-ester-7-tetrade + H2O => (7Z)-tetradecenoic acid + cholesterol + H+ | lysosome | 3.1.1.13 | LIPA or CEL | -
Steryl-ester acylhydrolase | cholesterol-ester-8,11,14,17-eico + H2O => cholesterol + H+ + omega-3-arachidonic acid | lysosome | 3.1.1.13 | LIPA or CEL | -
Steryl-ester acylhydrolase | cholesterol-ester-8,11-eico + H2O => 8,11-eicosadienoic acid + cholesterol + H+ | lysosome | 3.1.1.13 | LIPA or CEL | -
Steryl-ester acylhydrolase | cholesterol-ester-9,12,15,18,21-tetra + H2O => (9Z,12Z,15Z,18Z,21Z)-TPA + cholesterol + H+ | lysosome | 3.1.1.13 | LIPA or CEL | -
Steryl-ester acylhydrolase | cholesterol-ester-9,12,15,18-tetraco + H2O => (9Z,12Z,15Z,18Z)-TTA + cholesterol + H+ | lysosome | 3.1.1.13 | LIPA or CEL | -
Steryl-ester acylhydrolase | cholesterol-ester-9-eicose + H2O => 9-eicosenoic acid + cholesterol + H+ | lysosome | 3.1.1.13 | LIPA or CEL | -
Steryl-ester acylhydrolase | cholesterol-ester-9-heptade + H2O => 9-heptadecylenic acid + cholesterol + H+ | lysosome | 3.1.1.13 | LIPA or CEL | -
Steryl-ester acylhydrolase | cholesterol-ester-9-octa + H2O => cholesterol + elaidate + H+ | lysosome | 3.1.1.13 | LIPA or CEL | -
Steryl-ester acylhydrolase | cholesterol-ester-9-tetrade + H2O => (9E)-tetradecenoic acid + cholesterol + H+ | lysosome | 3.1.1.13 | LIPA or CEL | -
Steryl-ester acylhydrolase | cholesterol-ester-arach + H2O => arachidonate + cholesterol + H+ | lysosome | 3.1.1.13 | LIPA or CEL | 11230747, 8112342
Steryl-ester acylhydrolase | cholesterol-ester-cis-vac + H2O => cholesterol + cis-vaccenic acid + H+ | lysosome | 3.1.1.13 | LIPA or CEL | -
Steryl-ester acylhydrolase | cholesterol-ester-dihomo-gamma + H2O => cholesterol + dihomo-gamma-linolenate + H+ | lysosome | 3.1.1.13 | LIPA or CEL | -
Steryl-ester acylhydrolase | cholesterol-ester-docosa + H2O => behenic acid + cholesterol + H+ | lysosome | 3.1.1.13 | LIPA or CEL | -
Steryl-ester acylhydrolase | cholesterol-ester-eico + H2O => cholesterol + eicosanoate + H+ | lysosome | 3.1.1.13 | LIPA or CEL | -
Steryl-ester acylhydrolase | cholesterol-ester-gamma-lin + H2O => cholesterol + gamma-linolenate + H+ | lysosome | 3.1.1.13 | LIPA or CEL | -
Steryl-ester acylhydrolase | cholesterol-ester-heneico + H2O => cholesterol + H+ + heneicosanoic acid | lysosome | 3.1.1.13 | LIPA or CEL | -
Steryl-ester acylhydrolase | cholesterol-ester-hepta + H2O => cholesterol + H+ + margaric acid | lysosome | 3.1.1.13 | LIPA or CEL | -
Steryl-ester acylhydrolase | cholesterol-ester-hexacosa + H2O => cerotic acid + cholesterol + H+ | lysosome | 3.1.1.13 | LIPA or CEL | -
Steryl-ester acylhydrolase | cholesterol-ester-hexecose + H2O => cholesterol + H+ + ximenic acid | lysosome | 3.1.1.13 | LIPA or CEL | -
Steryl-ester acylhydrolase | cholesterol-ester-laur + H2O => cholesterol + H+ + lauric acid | lysosome | 3.1.1.13 | LIPA or CEL | -
Steryl-ester acylhydrolase | cholesterol-ester-lin + H2O => cholesterol + H+ + linoleate | lysosome | 3.1.1.13 | LIPA or CEL | 11230747, 8112342
Steryl-ester acylhydrolase | cholesterol-ester-linolen + H2O => cholesterol + H+ + linolenate | lysosome | 3.1.1.13 | LIPA or CEL | -
Steryl-ester acylhydrolase | cholesterol-ester-myrist + H2O => cholesterol + H+ + myristic acid | lysosome | 3.1.1.13 | LIPA or CEL | -
cholesterol-ester plasma pool to cholesterol-ester-10,13,16,19-docosa conversion | cholesterol-ester plasma pool <=> 0.0001 cholesterol-ester-10,13,16,19-docosa + 0.0001 cholesterol-ester-10,13,16-docosa + 0.0001 cholesterol-ester-10-hepta + 0.0001 cholesterol-ester-11,14,17-eico + 0.0001 cholesterol-ester-11,14-eicosa + 0.0001 cholesterol-ester-11-docose + 0.0001 cholesterol-ester-11-eico + 0.0001 cholesterol-ester-12,15,18,21-tetracosa + 0.0001 cholesterol-ester-13,16,19-doco + 0.0001 cholesterol-ester-13,16-docosa + 0.0001 cholesterol-ester-13-docose + 0.0001 cholesterol-ester-13-eicose + 0.0001 cholesterol-ester-13-octade + 0.0001 cholesterol-ester-15-tetra + 0.0041 cholesterol-ester-4,7,10,13,16,19-doco + 0.0001 cholesterol-ester-4,7,10,13,16-docosa + 0.0071 cholesteryl (5Z,8Z,11Z,14Z,17Z)-eicosapentaenoate + 0.0001 cholesterol-ester-5,8,11-eico + 0.0001 cholesterol-ester-5-tetra + 0.0001 cholesterol-ester-6,9,12,15,18,21-tetra + 0.0001 cholesterol-ester-6,9,12,15,18-tetraco + 0.0001 cholesterol-ester-6,9,12,15-octa + 0.0001 cholesterol-ester-6,9-octa + 0.0001 cholesterol-ester-7,10,13,16,19-docosa + 0.0001 cholesterol-ester-7,10,13,16-docosa + 0.0406 cholesterol-ester-7-hexa + 0.0001 cholesterol-ester-7-octade + 0.0001 cholesterol-ester-7-tetrade + 0.0001 cholesterol-ester-8,11,14,17-eico + 0.0001 cholesterol-ester-8,11-eico + 0.0001 cholesterol-ester-9,12,15,18,21-tetra + 0.0001 cholesterol-ester-9,12,15,18-tetraco + 0.0001 cholesterol-ester-9-eicose + 0.0001 cholesterol-ester-9-heptade + 0.0001 cholesterol-ester-9-octa + 0.0001 cholesterol-ester-9-tetrade + 0.0518 cholesterol-ester-arach + 0.0001 cholesterol-ester-cis-vac + 0.005 cholesterol-ester-dihomo-gamma + 0.0001 cholesterol-ester-docosa + 0.0001 cholesterol-ester-eico + 0.0001 cholesterol-ester-gamma-lin + 0.0001 cholesterol-ester-heneico + 0.0001 cholesterol-ester-hepta + 0.0001 cholesterol-ester-hexacosa + 0.0001 cholesterol-ester-hexecose + 0.0001 cholesterol-ester-laur + 0.5254 cholesterol-ester-lin + 0.0061 cholesterol-ester-linolen + 0.0081 cholesterol-ester-myrist + 0.0001 cholesterol-ester-nanode + 0.1958 cholesterol-ester-ol + 0.138 cholesterol-ester-palm + 0.0001 cholesterol-ester-palmn + 0.0001 cholesterol-ester-penta + 0.0132 cholesterol-ester-stea + 0.0001 cholesterol-ester-tetraco + 0.0001 cholesterol-ester-trico + 0.0001 cholesterol-ester-tridec | endoplasmic reticulum | - | - | -
Steryl-ester acylhydrolase | cholesterol-ester-10,13,16,19-docosa + H2O => 10,13,16,19-docosatetraenoic acid + cholesterol + H+ | endoplasmic reticulum | 3.1.1.13 | LIPA or CEL | -
Acyl-CoA:cholesterol O-acyltransferase | cholesterol + lauroyl-CoA => cholesterol-ester-laur + CoA | endoplasmic reticulum | 2.3.1.26 | SOAT1 or SOAT2 | -
Steryl-ester acylhydrolase | cholesterol-ester-laur + H2O => cholesterol + H+ + lauric acid | endoplasmic reticulum | 3.1.1.13 | LIPA or CEL | -
Acyl-CoA:cholesterol O-acyltransferase | cholesterol + tridecanoyl-CoA => cholesterol-ester-tridec + CoA | endoplasmic reticulum | 2.3.1.26 | SOAT1 or SOAT2 | -
Steryl-ester acylhydrolase | cholesterol-ester-tridec + H2O => cholesterol + H+ + tridecylic acid | endoplasmic reticulum | 3.1.1.13 | LIPA or CEL | -
Acyl-CoA:cholesterol O-acyltransferase | cholesterol + myristoyl-CoA => cholesterol-ester-myrist + CoA | endoplasmic reticulum | 2.3.1.26 | SOAT1 or SOAT2 | -
Steryl-ester acylhydrolase | cholesterol-ester-myrist + H2O => cholesterol + H+ + myristic acid | endoplasmic reticulum | 3.1.1.13 | LIPA or CEL | -
Acyl-CoA:cholesterol O-acyltransferase | (9E)-tetradecenoyl-CoA + cholesterol => cholesterol-ester-9-tetrade + CoA | endoplasmic reticulum | 2.3.1.26 | SOAT1 or SOAT2 | -
Steryl-ester acylhydrolase | cholesterol-ester-9-tetrade + H2O => (9E)-tetradecenoic acid + cholesterol + H+ | endoplasmic reticulum | 3.1.1.13 | LIPA or CEL | -
Acyl-CoA:cholesterol O-acyltransferase | (7Z)-tetradecenoyl-CoA + cholesterol => cholesterol-ester-7-tetrade + CoA | endoplasmic reticulum | 2.3.1.26 | SOAT1 or SOAT2 | -
Steryl-ester acylhydrolase | cholesterol-ester-7-tetrade + H2O => (7Z)-tetradecenoic acid + cholesterol + H+ | endoplasmic reticulum | 3.1.1.13 | LIPA or CEL | -
Acyl-CoA:cholesterol O-acyltransferase | 5-tetradecenoyl-CoA + cholesterol => cholesterol-ester-5-tetra + CoA | endoplasmic reticulum | 2.3.1.26 | SOAT1 or SOAT2 | -
Steryl-ester acylhydrolase | cholesterol-ester-5-tetra + H2O => cholesterol + H+ + physeteric acid | endoplasmic reticulum | 3.1.1.13 | LIPA or CEL | -
Acyl-CoA:cholesterol O-acyltransferase | cholesterol + pentadecanoyl-CoA => cholesterol-ester-penta + CoA | endoplasmic reticulum | 2.3.1.26 | SOAT1 or SOAT2 | -
Steryl-ester acylhydrolase | cholesterol-ester-penta + H2O => cholesterol + H+ + pentadecylic acid | endoplasmic reticulum | 3.1.1.13 | LIPA or CEL | -
Acyl-CoA:cholesterol O-acyltransferase | cholesterol + palmitoyl-CoA => cholesterol-ester-palm + CoA | endoplasmic reticulum | 2.3.1.26 | SOAT1 or SOAT2 | 2760547, 7822296, 9242919
Steryl-ester acylhydrolase | cholesterol-ester-palm + H2O => cholesterol + H+ + palmitate | endoplasmic reticulum | 3.1.1.13 | LIPA or CEL | 11230747, 8112342
Acyl-CoA:cholesterol O-acyltransferase | 7-hexadecenoyl-CoA + cholesterol => cholesterol-ester-7-hexa + CoA | endoplasmic reticulum | 2.3.1.26 | SOAT1 or SOAT2 | -
Steryl-ester acylhydrolase | cholesterol-ester-7-hexa + H2O => 7-palmitoleic acid + cholesterol + H+ | endoplasmic reticulum | 3.1.1.13 | LIPA or CEL | -
Acyl-CoA:cholesterol O-acyltransferase | cholesterol + palmitoleoyl-CoA => cholesterol-ester-palmn + CoA | endoplasmic reticulum | 2.3.1.26 | SOAT1 or SOAT2 | 2760547, 7822296, 9242919
Steryl-ester acylhydrolase | cholesterol-ester-palmn + H2O => cholesterol + H+ + palmitolate | endoplasmic reticulum | 3.1.1.13 | LIPA or CEL | 11230747, 8112342
Acyl-CoA:cholesterol O-acyltransferase | cholesterol + heptadecanoyl-CoA => cholesterol-ester-hepta + CoA | endoplasmic reticulum | 2.3.1.26 | SOAT1 or SOAT2 | -
Steryl-ester acylhydrolase | cholesterol-ester-hepta + H2O => cholesterol + H+ + margaric acid | endoplasmic reticulum | 3.1.1.13 | LIPA or CEL | -
Acyl-CoA:cholesterol O-acyltransferase | (10Z)-heptadecenoyl-CoA + cholesterol => cholesterol-ester-10-hepta + CoA | endoplasmic reticulum | 2.3.1.26 | SOAT1 or SOAT2 | -
Steryl-ester acylhydrolase | cholesterol-ester-10-hepta + H2O => (10Z)-heptadecenoic acid + cholesterol + H+ | endoplasmic reticulum | 3.1.1.13 | LIPA or CEL | -
Acyl-CoA:cholesterol O-acyltransferase | 9-heptadecenoyl-CoA + cholesterol => cholesterol-ester-9-heptade + CoA | endoplasmic reticulum | 2.3.1.26 | SOAT1 or SOAT2 | -
Steryl-ester acylhydrolase | cholesterol-ester-9-heptade + H2O => 9-heptadecylenic acid + cholesterol + H+ | endoplasmic reticulum | 3.1.1.13 | LIPA or CEL | -
Acyl-CoA:cholesterol O-acyltransferase | cholesterol + stearoyl-CoA => cholesterol-ester-stea + CoA | endoplasmic reticulum | 2.3.1.26 | SOAT1 or SOAT2 | 2760547, 7822296, 9242919
Steryl-ester acylhydrolase | cholesterol-ester-stea + H2O => cholesterol + H+ + stearate | endoplasmic reticulum | 3.1.1.13 | LIPA or CEL | 11230747, 8112342
Acyl-CoA:cholesterol O-acyltransferase | (13Z)-octadecenoyl-CoA + cholesterol => cholesterol-ester-13-octade + CoA | endoplasmic reticulum | 2.3.1.26 | SOAT1 or SOAT2 | -
Steryl-ester acylhydrolase | cholesterol-ester-13-octade + H2O => (13Z)-octadecenoic acid + cholesterol + H+ | endoplasmic reticulum | 3.1.1.13 | LIPA or CEL | -
Acyl-CoA:cholesterol O-acyltransferase | cholesterol + cis-vaccenoyl-CoA => cholesterol-ester-cis-vac + CoA | endoplasmic reticulum | 2.3.1.26 | SOAT1 or SOAT2 | -
Steryl-ester acylhydrolase | cholesterol-ester-cis-vac + H2O => cholesterol + cis-vaccenic acid + H+ | endoplasmic reticulum | 3.1.1.13 | LIPA or CEL | -
Acyl-CoA:cholesterol O-acyltransferase | cholesterol + oleoyl-CoA => cholesterol-ester-ol + CoA | endoplasmic reticulum | 2.3.1.26 | SOAT1 or SOAT2 | 2760547, 7822296, 9242919
Steryl-ester acylhydrolase | cholesterol-ester-ol + H2O => cholesterol + H+ + oleate | endoplasmic reticulum | 3.1.1.13 | LIPA or CEL | 11230747, 8112342
Acyl-CoA:cholesterol O-acyltransferase | (9E)-octadecenoyl-CoA + cholesterol => cholesterol-ester-9-octa + CoA | endoplasmic reticulum | 2.3.1.26 | SOAT1 or SOAT2 | -
Steryl-ester acylhydrolase | cholesterol-ester-9-octa + H2O => cholesterol + elaidate + H+ | endoplasmic reticulum | 3.1.1.13 | LIPA or CEL | -
Acyl-CoA:cholesterol O-acyltransferase | (7Z)-octadecenoyl-CoA + cholesterol => cholesterol-ester-7-octade + CoA | endoplasmic reticulum | 2.3.1.26 | SOAT1 or SOAT2 | -
Steryl-ester acylhydrolase | cholesterol-ester-7-octade + H2O => (7Z)-octadecenoic acid + cholesterol + H+ | endoplasmic reticulum | 3.1.1.13 | LIPA or CEL | -
Acyl-CoA:cholesterol O-acyltransferase | (6Z,9Z)-octadecadienoyl-CoA + cholesterol => cholesterol-ester-6,9-octa + CoA | endoplasmic reticulum | 2.3.1.26 | SOAT1 or SOAT2 | -
Steryl-ester acylhydrolase | cholesterol-ester-6,9-octa + H2O => (6Z,9Z)-octadecadienoic acid + cholesterol + H+ | endoplasmic reticulum | 3.1.1.13 | LIPA or CEL | -
Acyl-CoA:cholesterol O-acyltransferase | cholesterol + nonadecanoyl-CoA => cholesterol-ester-nanode + CoA | endoplasmic reticulum | 2.3.1.26 | SOAT1 or SOAT2 | -
Steryl-ester acylhydrolase | cholesterol-ester-nanode + H2O => cholesterol + H+ + nonadecylic acid | endoplasmic reticulum | 3.1.1.13 | LIPA or CEL | -
Acyl-CoA:cholesterol O-acyltransferase | cholesterol + eicosanoyl-CoA => cholesterol-ester-eico + CoA | endoplasmic reticulum | 2.3.1.26 | SOAT1 or SOAT2 | -
Steryl-ester acylhydrolase | cholesterol-ester-eico + H2O => cholesterol + eicosanoate + H+ | endoplasmic reticulum | 3.1.1.13 | LIPA or CEL | -
Acyl-CoA:cholesterol O-acyltransferase | (13Z)-eicosenoyl-CoA + cholesterol => cholesterol-ester-13-eicose + CoA | endoplasmic reticulum | 2.3.1.26 | SOAT1 or SOAT2 | -
Steryl-ester acylhydrolase | cholesterol-ester-13-eicose + H2O => (13Z)-eicosenoic acid + cholesterol + H+ | endoplasmic reticulum | 3.1.1.13 | LIPA or CEL | -
Acyl-CoA:cholesterol O-acyltransferase | (11Z)-eicosenoyl-CoA + cholesterol => cholesterol-ester-11-eico + CoA | endoplasmic reticulum | 2.3.1.26 | SOAT1 or SOAT2 | -
Steryl-ester acylhydrolase | cholesterol-ester-11-eico + H2O => cholesterol + cis-gondoic acid + H+ | endoplasmic reticulum | 3.1.1.13 | LIPA or CEL | -
Acyl-CoA:cholesterol O-acyltransferase | 9-eicosenoyl-CoA + cholesterol => cholesterol-ester-9-eicose + CoA | endoplasmic reticulum | 2.3.1.26 | SOAT1 or SOAT2 | -
Steryl-ester acylhydrolase | cholesterol-ester-9-eicose + H2O => 9-eicosenoic acid + cholesterol + H+ | endoplasmic reticulum | 3.1.1.13 | LIPA or CEL | -
Acyl-CoA:cholesterol O-acyltransferase | (8Z,11Z)-eicosadienoyl-CoA + cholesterol => cholesterol-ester-8,11-eico + CoA | endoplasmic reticulum | 2.3.1.26 | SOAT1 or SOAT2 | -
Steryl-ester acylhydrolase | cholesterol-ester-8,11-eico + H2O => 8,11-eicosadienoic acid + cholesterol + H+ | endoplasmic reticulum | 3.1.1.13 | LIPA or CEL | -
Acyl-CoA:cholesterol O-acyltransferase | (5Z,8Z,11Z)-eicosatrienoyl-CoA + cholesterol => cholesterol-ester-5,8,11-eico + CoA | endoplasmic reticulum | 2.3.1.26 | SOAT1 or SOAT2 | -
Steryl-ester acylhydrolase | cholesterol-ester-5,8,11-eico + H2O => cholesterol + H+ + mead acid | endoplasmic reticulum | 3.1.1.13 | LIPA or CEL | -
Acyl-CoA:cholesterol O-acyltransferase | cholesterol + heneicosanoyl-CoA => cholesterol-ester-heneico + CoA | endoplasmic reticulum | 2.3.1.26 | SOAT1 or SOAT2 | -
Steryl-ester acylhydrolase | cholesterol-ester-heneico + H2O => cholesterol + H+ + heneicosanoic acid | endoplasmic reticulum | 3.1.1.13 | LIPA or CEL | -
Acyl-CoA:cholesterol O-acyltransferase | cholesterol + docosanoyl-CoA => cholesterol-ester-docosa + CoA | endoplasmic reticulum | 2.3.1.26 | SOAT1 or SOAT2 | -
Steryl-ester acylhydrolase | cholesterol-ester-docosa + H2O => behenic acid + cholesterol + H+ | endoplasmic reticulum | 3.1.1.13 | LIPA or CEL | -
Acyl-CoA:cholesterol O-acyltransferase | (13Z)-docosenoyl-CoA + cholesterol => cholesterol-ester-13-docose + CoA | endoplasmic reticulum | 2.3.1.26 | SOAT1 or SOAT2 | -
Steryl-ester acylhydrolase | cholesterol-ester-13-docose + H2O => cholesterol + cis-erucic acid + H+ | endoplasmic reticulum | 3.1.1.13 | LIPA or CEL | -
Acyl-CoA:cholesterol O-acyltransferase | (11Z)-docosenoyl-CoA + cholesterol => cholesterol-ester-11-docose + CoA | endoplasmic reticulum | 2.3.1.26 | SOAT1 or SOAT2 | -
Steryl-ester acylhydrolase | cholesterol-ester-11-docose + H2O => cholesterol + cis-cetoleic acid + H+ | endoplasmic reticulum | 3.1.1.13 | LIPA or CEL | -
Acyl-CoA:cholesterol O-acyltransferase | cholesterol + tricosanoyl-CoA => cholesterol-ester-trico + CoA | endoplasmic reticulum | 2.3.1.26 | SOAT1 or SOAT2 | -
Steryl-ester acylhydrolase | cholesterol-ester-trico + H2O => cholesterol + H+ + tricosanoic acid | endoplasmic reticulum | 3.1.1.13 | LIPA or CEL | -
Acyl-CoA:cholesterol O-acyltransferase | cholesterol + tetracosanoyl-CoA => cholesterol-ester-tetraco + CoA | endoplasmic reticulum | 2.3.1.26 | SOAT1 or SOAT2 | -
Steryl-ester acylhydrolase | cholesterol-ester-tetraco + H2O => cholesterol + H+ + lignocerate | endoplasmic reticulum | 3.1.1.13 | LIPA or CEL | -
Acyl-CoA:cholesterol O-acyltransferase | (15Z)-tetracosenoyl-CoA + cholesterol => cholesterol-ester-15-tetra + CoA | endoplasmic reticulum | 2.3.1.26 | SOAT1 or SOAT2 | -
Steryl-ester acylhydrolase | cholesterol-ester-15-tetra + H2O => cholesterol + H+ + nervonic acid | endoplasmic reticulum | 3.1.1.13 | LIPA or CEL | -
Acyl-CoA:cholesterol O-acyltransferase | cholesterol + hexacosanoyl-CoA => cholesterol-ester-hexacosa + CoA | endoplasmic reticulum | 2.3.1.26 | SOAT1 or SOAT2 | -
Steryl-ester acylhydrolase | cholesterol-ester-hexacosa + H2O => cerotic acid + cholesterol + H+ | endoplasmic reticulum | 3.1.1.13 | LIPA or CEL | -
Acyl-CoA:cholesterol O-acyltransferase | cholesterol + hexacosenoyl-CoA => cholesterol-ester-hexecose + CoA | endoplasmic reticulum | 2.3.1.26 | SOAT1 or SOAT2 | -
Steryl-ester acylhydrolase | cholesterol-ester-hexecose + H2O => cholesterol + H+ + ximenic acid | endoplasmic reticulum | 3.1.1.13 | LIPA or CEL | -
Acyl-CoA:cholesterol O-acyltransferase | cholesterol + linolenoyl-CoA => cholesterol-ester-linolen + CoA | endoplasmic reticulum | 2.3.1.26 | SOAT1 or SOAT2 | 2760547, 7822296, 9242919
Steryl-ester acylhydrolase | cholesterol-ester-linolen + H2O => cholesterol + H+ + linolenate | endoplasmic reticulum | 3.1.1.13 | LIPA or CEL | 11230747, 8112342
Acyl-CoA:cholesterol O-acyltransferase | (6Z,9Z,12Z,15Z)-octadecatetraenoyl-CoA + cholesterol => cholesterol-ester-6,9,12,15-octa + CoA | endoplasmic reticulum | 2.3.1.26 | SOAT1 or SOAT2 | -
Steryl-ester acylhydrolase | cholesterol-ester-6,9,12,15-octa + H2O => cholesterol + H+ + stearidonic acid | endoplasmic reticulum | 3.1.1.13 | LIPA or CEL | -
Acyl-CoA:cholesterol O-acyltransferase | (8Z,11Z,14Z,17Z)-eicosatetraenoyl-CoA + cholesterol => cholesterol-ester-8,11,14,17-eico + CoA | endoplasmic reticulum | 2.3.1.26 | SOAT1 or SOAT2 | -
Steryl-ester acylhydrolase | cholesterol-ester-8,11,14,17-eico + H2O => cholesterol + H+ + omega-3-arachidonic acid | endoplasmic reticulum | 3.1.1.13 | LIPA or CEL | -
Acyl-CoA:cholesterol O-acyltransferase | (5Z,8Z,11Z,14Z,17Z)-eicosapentaenoyl-CoA + cholesterol => cholesteryl (5Z,8Z,11Z,14Z,17Z)-eicosapentaenoate + CoA | endoplasmic reticulum | 2.3.1.26 | SOAT1 or SOAT2 | -
Steryl-ester acylhydrolase | cholesteryl (5Z,8Z,11Z,14Z,17Z)-eicosapentaenoate + H2O => cholesterol + EPA + H+ | endoplasmic reticulum | 3.1.1.13 | LIPA or CEL | -
Acyl-CoA:cholesterol O-acyltransferase | (7Z,10Z,13Z,16Z,19Z)-docosapentaenoyl-CoA + cholesterol => cholesterol-ester-7,10,13,16,19-docosa + CoA | endoplasmic reticulum | 2.3.1.26 | SOAT1 or SOAT2 | -
Steryl-ester acylhydrolase | cholesterol-ester-7,10,13,16,19-docosa + H2O => cholesterol + DPA + H+ | endoplasmic reticulum | 3.1.1.13 | LIPA or CEL | -
Acyl-CoA:cholesterol O-acyltransferase | (9Z,12Z,15Z,18Z,21Z)-tetracosapentaenoyl-CoA + cholesterol => cholesterol-ester-9,12,15,18,21-tetra + CoA | endoplasmic reticulum | 2.3.1.26 | SOAT1 or SOAT2 | -
Steryl-ester acylhydrolase | cholesterol-ester-9,12,15,18,21-tetra + H2O => (9Z,12Z,15Z,18Z,21Z)-TPA + cholesterol + H+ | endoplasmic reticulum | 3.1.1.13 | LIPA or CEL | -
Acyl-CoA:cholesterol O-acyltransferase | (6Z,9Z,12Z,15Z,18Z,21Z)-tetracosahexaenoyl-CoA + cholesterol => cholesterol-ester-6,9,12,15,18,21-tetra + CoA | endoplasmic reticulum | 2.3.1.26 | SOAT1 or SOAT2 | -
Steryl-ester acylhydrolase | cholesterol-ester-6,9,12,15,18,21-tetra + H2O => (6Z,9Z,12Z,15Z,18Z,21Z)-THA + cholesterol + H+ | endoplasmic reticulum | 3.1.1.13 | LIPA or CEL | -
Acyl-CoA:cholesterol O-acyltransferase | (4Z,7Z,10Z,13Z,16Z,19Z)-docosahexaenoyl-CoA + cholesterol => cholesterol-ester-4,7,10,13,16,19-doco + CoA | endoplasmic reticulum | 2.3.1.26 | SOAT1 or SOAT2 | -
Steryl-ester acylhydrolase | cholesterol-ester-4,7,10,13,16,19-doco + H2O => cholesterol + DHA + H+ | endoplasmic reticulum | 3.1.1.13 | LIPA or CEL | -
Acyl-CoA:cholesterol O-acyltransferase | (11Z,14Z,17Z)-eicosatrienoyl-CoA + cholesterol => cholesterol-ester-11,14,17-eico + CoA | endoplasmic reticulum | 2.3.1.26 | SOAT1 or SOAT2 | -
Steryl-ester acylhydrolase | cholesterol-ester-11,14,17-eico + H2O => (11Z,14Z,17Z)-eicosatrienoic acid + cholesterol + H+ | endoplasmic reticulum | 3.1.1.13 | LIPA or CEL | -
Acyl-CoA:cholesterol O-acyltransferase | 13,16,19-docosatrienoyl-CoA + cholesterol => cholesterol-ester-13,16,19-doco + CoA | endoplasmic reticulum | 2.3.1.26 | SOAT1 or SOAT2 | -
Steryl-ester acylhydrolase | cholesterol-ester-13,16,19-doco + H2O => 13,16,19-docosatrienoic acid + cholesterol + H+ | endoplasmic reticulum | 3.1.1.13 | LIPA or CEL | -
Acyl-CoA:cholesterol O-acyltransferase | 10,13,16,19-docosatetraenoyl-CoA + cholesterol => cholesterol-ester-10,13,16,19-docosa + CoA | endoplasmic reticulum | 2.3.1.26 | SOAT1 or SOAT2 | -
Acyl-CoA:cholesterol O-acyltransferase | 12,15,18,21-tetracosatetraenoyl-CoA + cholesterol => cholesterol-ester-12,15,18,21-tetracosa + CoA | endoplasmic reticulum | 2.3.1.26 | SOAT1 or SOAT2 | -
Steryl-ester acylhydrolase | cholesterol-ester-12,15,18,21-tetracosa + H2O => 12,15,18,21-tetracosatetraenoic acid + cholesterol + H+ | endoplasmic reticulum | 3.1.1.13 | LIPA or CEL | -
Acyl-CoA:cholesterol O-acyltransferase | cholesterol + linoleoyl-CoA => cholesterol-ester-lin + CoA | endoplasmic reticulum | 2.3.1.26 | SOAT1 or SOAT2 | 2760547, 7822296, 9242919
Steryl-ester acylhydrolase | cholesterol-ester-lin + H2O => cholesterol + H+ + linoleate | endoplasmic reticulum | 3.1.1.13 | LIPA or CEL | 11230747, 8112342
Acyl-CoA:cholesterol O-acyltransferase | cholesterol + gamma-linolenoyl-CoA => cholesterol-ester-gamma-lin + CoA | endoplasmic reticulum | 2.3.1.26 | SOAT1 or SOAT2 | 2760547, 7822296, 9242919
Steryl-ester acylhydrolase | cholesterol-ester-gamma-lin + H2O => cholesterol + gamma-linolenate + H+ | endoplasmic reticulum | 3.1.1.13 | LIPA or CEL | 11230747, 8112342
Acyl-CoA:cholesterol O-acyltransferase | cholesterol + dihomo-gamma-linolenoyl-CoA => cholesterol-ester-dihomo-gamma + CoA | endoplasmic reticulum | 2.3.1.26 | SOAT1 or SOAT2 | -
Steryl-ester acylhydrolase | cholesterol-ester-dihomo-gamma + H2O => cholesterol + dihomo-gamma-linolenate + H+ | endoplasmic reticulum | 3.1.1.13 | LIPA or CEL | -
Acyl-CoA:cholesterol O-acyltransferase | arachidonoyl-CoA + cholesterol => cholesterol-ester-arach + CoA | endoplasmic reticulum | 2.3.1.26 | SOAT1 or SOAT2 | 2760547, 7822296, 9242919
Steryl-ester acylhydrolase | cholesterol-ester-arach + H2O => arachidonate + cholesterol + H+ | endoplasmic reticulum | 3.1.1.13 | LIPA or CEL | 11230747, 8112342
Acyl-CoA:cholesterol O-acyltransferase | (7Z,10Z,13Z,16Z)-docosatetraenoyl-CoA + cholesterol => cholesterol-ester-7,10,13,16-docosa + CoA | endoplasmic reticulum | 2.3.1.26 | SOAT1 or SOAT2 | -
Steryl-ester acylhydrolase | cholesterol-ester-7,10,13,16-docosa + H2O => adrenic acid + cholesterol + H+ | endoplasmic reticulum | 3.1.1.13 | LIPA or CEL | -
Acyl-CoA:cholesterol O-acyltransferase | (9Z,12Z,15Z,18Z)-tetracosatetraenoyl-CoA + cholesterol => cholesterol-ester-9,12,15,18-tetraco + CoA | endoplasmic reticulum | 2.3.1.26 | SOAT1 or SOAT2 | -
Steryl-ester acylhydrolase | cholesterol-ester-9,12,15,18-tetraco + H2O => (9Z,12Z,15Z,18Z)-TTA + cholesterol + H+ | endoplasmic reticulum | 3.1.1.13 | LIPA or CEL | -
Acyl-CoA:cholesterol O-acyltransferase | (6Z,9Z,12Z,15Z,18Z)-tetracosapentaenoyl-CoA + cholesterol => cholesterol-ester-6,9,12,15,18-tetraco + CoA | endoplasmic reticulum | 2.3.1.26 | SOAT1 or SOAT2 | -
Steryl-ester acylhydrolase | cholesterol-ester-6,9,12,15,18-tetraco + H2O => (6Z,9Z,12Z,15Z,18Z)-TPA + cholesterol + H+ | endoplasmic reticulum | 3.1.1.13 | LIPA or CEL | -
Acyl-CoA:cholesterol O-acyltransferase | (4Z,7Z,10Z,13Z,16Z)-docosapentaenoyl-CoA + cholesterol => cholesterol-ester-4,7,10,13,16-docosa + CoA | endoplasmic reticulum | 2.3.1.26 | SOAT1 or SOAT2 | -
Steryl-ester acylhydrolase | cholesterol-ester-4,7,10,13,16-docosa + H2O => (4Z,7Z,10Z,13Z,16Z)-DPA + cholesterol + H+ | endoplasmic reticulum | 3.1.1.13 | LIPA or CEL | -
Acyl-CoA:cholesterol O-acyltransferase | (11Z,14Z)-eicosadienoyl-CoA + cholesterol => cholesterol-ester-11,14-eicosa + CoA | endoplasmic reticulum | 2.3.1.26 | SOAT1 or SOAT2 | -
Steryl-ester acylhydrolase | cholesterol-ester-11,14-eicosa + H2O => (11Z,14Z)-eicosadienoic acid + cholesterol + H+ | endoplasmic reticulum | 3.1.1.13 | LIPA or CEL | -
Acyl-CoA:cholesterol O-acyltransferase | (13Z,16Z)-docosadienoyl-CoA + cholesterol => cholesterol-ester-13,16-docosa + CoA | endoplasmic reticulum | 2.3.1.26 | SOAT1 or SOAT2 | -
Steryl-ester acylhydrolase | cholesterol-ester-13,16-docosa + H2O => (13Z,16Z)-docosadienoic acid + cholesterol + H+ | endoplasmic reticulum | 3.1.1.13 | LIPA or CEL | -
Acyl-CoA:cholesterol O-acyltransferase | 10,13,16-docosatrienoyl-CoA + cholesterol => cholesterol-ester-10,13,16-docosa + CoA | endoplasmic reticulum | 2.3.1.26 | SOAT1 or SOAT2 | -
Steryl-ester acylhydrolase | cholesterol-ester-10,13,16-docosa + H2O => (10Z,13Z,16Z)-docosatrienoic acid + cholesterol + H+ | endoplasmic reticulum | 3.1.1.13 | LIPA or CEL | -
Steryl-ester acylhydrolase | cholesterol-ester-tridec + H2O => cholesterol + H+ + tridecylic acid | lysosome | 3.1.1.13 | LIPA or CEL | -
Steryl-ester acylhydrolase | cholesterol-ester-penta + H2O => cholesterol + H+ + pentadecylic acid | lysosome | 3.1.1.13 | LIPA or CEL | -
Steryl-ester acylhydrolase | cholesterol-ester-palm + H2O => cholesterol + H+ + palmitate | lysosome | 3.1.1.13 | LIPA or CEL | 11230747, 8112342
Steryl-ester acylhydrolase | cholesterol-ester-palmn + H2O => cholesterol + H+ + palmitolate | lysosome | 3.1.1.13 | LIPA or CEL | -
Steryl-ester acylhydrolase | cholesterol-ester-stea + H2O => cholesterol + H+ + stearate | lysosome | 3.1.1.13 | LIPA or CEL | 11230747, 8112342
Steryl-ester acylhydrolase | cholesterol-ester-ol + H2O => cholesterol + H+ + oleate | lysosome | 3.1.1.13 | LIPA or CEL | 11230747, 8112342
Steryl-ester acylhydrolase | cholesterol-ester-nanode + H2O => cholesterol + H+ + nonadecylic acid | lysosome | 3.1.1.13 | LIPA or CEL | -
Steryl-ester acylhydrolase | cholesterol-ester-trico + H2O => cholesterol + H+ + tricosanoic acid | lysosome | 3.1.1.13 | LIPA or CEL | -
Steryl-ester acylhydrolase | cholesterol-ester-tetraco + H2O => cholesterol + H+ + lignocerate | lysosome | 3.1.1.13 | LIPA or CEL | -

Subsystem: Formation and hydrolysis of cholesterol esters